One subsystem of AGORA2 Escherichia coli EC302 04, a genome-scale metabolic model of Escherichia coli EC302 04, version 2.01: 205 reactions and 74 genes (part 1 of 2).

1. 2-Acyl-1-(1-alkenyl)-sn-glycero-3-phosphate hydrolase
   2-Acyl-1-(1-Alkenyl)-Sn-Glycero-3-Phosphate + H2O ⇌ 1-Alkenyl-2-acylglycerol + 2 H+ + phosphate  (cytosol)
   Genes: WP_001469461.1

2. CDPcholine:1-alkenyl-2-acylglycerol cholinephosphotransferase
   1-Alkenyl-2-acylglycerol + CDPcholine ⇌ Choline plasmalogen + CMP + H+  (cytosol)
   Genes: WP_001297350.1

3. Acetyl-CoA:1-alkyl-sn-glycero-3-phosphate 2-O-acetyltransferase
   1-alkyl-sn-glycerol 3-phosphate(1-) + Acetyl-CoA + H+ ⇌ 2-Acetyl-1-alkyl-sn-glycero-3-phosphate + CoA  (cytosol)
   Genes: C381_RS09350 or WP_000989429.1

4. 14-methyl-hexa-decanoyl-ACP[acyl-carrier-protein] transferase, EC 2.3.1.180
   14-methyl-hexa-decanoyl-ACP + CoA ⇌ acyl carrier protein + fa12coa,Anteiso-C17:0 CoA Anteisoheptadecanoyl-CoA  (cytosol)
   Genes: C381_RS15485

5. 2-methylbutanoyl-CoA[acyl-carrier-protein] transferase, EC 2.3.1.180
   2-methylbutanoyl-CoA(4-) + acyl carrier protein ⇌ 2-methylbutanoyl-ACP,2-methylbutyryl-ACP + CoA  (cytosol)
   Genes: C381_RS15485

6. 12-methyl-tetra-decanoyl-ACP[acyl-carrier-protein] transferase, EC 2.3.1.180
   12-methyl-tetra-decanoyl-ACP + CoA ⇌ acyl carrier protein + fa4coa,Anteiso-C15:0 CoA Anteisopentadecanoyl-CoA  (cytosol)
   Genes: C381_RS15485

7. 2-methylpropionyl-CoA[acyl-carrier-protein] transferase, EC 2.3.1.180
   acyl carrier protein + isobutyryl-CoA(4-) ⇌ 2-methylpropionyl-ACP,isobutyryl-ACP + CoA  (cytosol)
   Genes: C381_RS15485

8. 14-methyl-pentadecanoyl-ACP[acyl-carrier-protein] transferase, EC 2.3.1.180
   14-methyl-pentadecanoyl-ACP + CoA ⇌ acyl carrier protein + fa6coa,Iso-C16:0 CoA Isohexadecanoyl-CoA  (cytosol)
   Genes: C381_RS15485

9. 15-methyl-hexa-decanoyl-ACP[acyl-carrier-protein] transferase, EC 2.3.1.180
   15-methyl-hexa-decanoyl-ACP + CoA ⇌ acyl carrier protein + fa11coa, Iso-C17:0 CoA Isoheptadecanoyl-CoA  (cytosol)
   Genes: C381_RS15485

10. 13-methyl-tetra-decanoyl-ACP[acyl-carrier-protein] transferase, EC 2.3.1.180
   13-methyl-tetra-decanoyl-ACP + CoA ⇌ acyl carrier protein + fa3coa,Iso-C15:0 CoA Isopentadecanoyl-CoA  (cytosol)
   Genes: C381_RS15485

11. 12-methyl-tridecanoyl-ACP[acyl-carrier-protein] transferase, EC 2.3.1.180
   12-methyl-tridecanoyl-ACP + CoA ⇌ acyl carrier protein + fa1coa,Iso-C14:0 CoA Isotetradecanoyl-CoA  (cytosol)
   Genes: C381_RS15485

12. 3-methylbutanoyl-CoA[acyl-carrier-protein] transferase, EC 2.3.1.180
   acyl carrier protein + Isovaleryl-CoA ⇌ 3-methylbutanoyl-ACP,isovaleryl-ACP + CoA  (cytosol)
   Genes: C381_RS15485

13. hexadecanoyl-ACP[acyl-carrier-protein] transferase, EC 2.3.1.180
   CoA + Palmitoyl-ACP (n-C16:0ACP) ⇌ acyl carrier protein + Palmitoyl-CoA (n-C16:0CoA)  (cytosol)
   Genes: C381_RS15485

14. stearyl-ACP[acyl-carrier-protein] transferase, EC 2.3.1.180
   CoA + Octadecanoyl-ACP (n-C18:0ACP) ⇌ acyl carrier protein + Stearoyl-CoA (n-C18:0CoA)  (cytosol)
   Genes: C381_RS15485

15. tetradecanoyl-ACP[acyl-carrier-protein] transferase, EC 2.3.1.180
   CoA + Myristoyl-ACP (n-C14:0ACP) ⇌ acyl carrier protein + Tetradecanoyl-CoA (n-C14:0CoA)  (cytosol)
   Genes: C381_RS15485

16. myristoyl-1-acylglycerol-3-phosphate O-acyltransferase, EC 2.3.1.51
   1-tetradecanoyl-sn-glycerol 3-phosphate + Tetradecanoyl-CoA (n-C14:0CoA) → CoA + 1,2-ditetradecanoyl-sn-glycerol 3-phosphate  (cytosol)
   Genes: WP_000965712.1 or C381_RS12085

17. CDP-diacylglycerol synthetase (n-C14:0), EC 2.7.7.41
   CTP + H+ + 1,2-ditetradecanoyl-sn-glycerol 3-phosphate → CDP-1,2-ditetradecanoylglycerol + Diphosphate  (cytosol)
   Genes: C381_RS10875 or WP_000922437.1 or C381_RS03310

18. CDP-Diacylglycerol pyrophostatase (n-C14:0), EC 3.6.1.26
   CDP-1,2-ditetradecanoylglycerol + H2O → CMP + 2 H+ + 1,2-ditetradecanoyl-sn-glycerol 3-phosphate  (cytosol)
   Genes: C381_RS10255

19. Phosphatidylglycerol synthase (n-C14:0), EC 2.7.8.5
   CDP-1,2-ditetradecanoylglycerol + Glycerol 3-phosphate → CMP + H+ + Phosphatidylglycerophosphate (ditetradecanoyl, n-C14:0)  (cytosol)
   Genes: WP_001160187.1 or C381_RS20270 or C381_RS10880

20. phosphatidylglycerol phosphate phosphatase (n-C14:0), EC 3.1.3.27
   H2O + Phosphatidylglycerophosphate (ditetradecanoyl, n-C14:0) → Phosphatidylglycerol (ditetradecanoyl, n-C14:0) + phosphate  (cytosol)
   Genes: (WP_000154043.1 or C381_RS19225) or (C381_RS11365 or WP_001256550.1)

21. myristoyl-cardiolipin synthase, EC 2.7.8.-
   2 Phosphatidylglycerol (ditetradecanoyl, n-C14:0) ⇌ cardiolipin (tetratetradecanoyl, n-C14:0) + Glycerol  (cytosol)
   Genes: C381_RS11545 or C381_RS05565

22. palmitoyl-cardiolipin synthase, EC 2.7.8.-
   2 Phosphatidylglycerol (dihexadecanoyl, n-C16:0) ⇌ cardiolipin (tetrahexadecanoyl, n-C16:0) + Glycerol  (cytosol)
   Genes: C381_RS05565 or C381_RS11545

23. stearoyl-cardiolipin synthase, EC 2.7.8.-
   2 Phosphatidylglycerol (dioctadecanoyl, n-C18:0) ⇌ cardiolipin (tetraoctadecanoyl, n-C18:0) + Glycerol  (cytosol)
   Genes: C381_RS11545 or C381_RS05565

24. anteisopentadecanoyl-cardiolipin synthase, EC 2.7.8.-
   2 Phosphatidylglycerol (12-methyl-tetradecanoyl, anteiso-C15) ⇌ cardiolipin (12-methyl-tetradecanoyl, anteiso-C15) + Glycerol  (cytosol)
   Genes: C381_RS11545 or C381_RS05565

25. anteisoheptadecanoyl-cardiolipin synthase, EC 2.7.8.-
   2 Phosphatidylglycerol (14-methyl-hexadecanoyl, anteiso-C17) ⇌ cardiolipin (14-methyl-hexadecanoyl, anteiso-C17) + Glycerol  (cytosol)
   Genes: C381_RS05565 or C381_RS11545

26. isotetradecanoyl-cardiolipin synthase, EC 2.7.8.-
   2 Phosphatidylglycerol (12-methyltridecanoyl, iso-C14) ⇌ cardiolipin (12-methyl-tridecanoyl, iso-C14) + Glycerol  (cytosol)
   Genes: C381_RS05565 or C381_RS11545

27. isopentadecanoyl-cardiolipin synthase, EC 2.7.8.-
   2 Phosphatidylglycerol (13-methyltetradecanoyl, iso-C15) ⇌ cardiolipin (13-methyl-tetradecanoyl, iso-C15) + Glycerol  (cytosol)
   Genes: C381_RS05565 or C381_RS11545

28. isohexadecanoyl-cardiolipin synthase, EC 2.7.8.-
   2 Phosphatidylglycerol (14-methylpentadecanoyl, iso-C16) ⇌ cardiolipin (14-methyl-pentadecanoyl, iso-C16) + Glycerol  (cytosol)
   Genes: C381_RS05565 or C381_RS11545

29. isoheptadecanoyl-cardiolipin synthase, EC 2.7.8.-
   2 Phosphatidylglycerol (15-methyl-hexadecanoyl, iso-C17) ⇌ cardiolipin (15-methyl-hexadecanoyl, iso-C17) + Glycerol  (cytosol)
   Genes: C381_RS11545 or C381_RS05565

30. Glycerol dehydrogenase, EC 1.1.1.6
   Glycerol + NAD+ → glycerone + H+ + NADH  (cytosol)
   Genes: (C381_RS07720 or WP_000373992.1 or C381_RS10395) or (C381_RS10395 or WP_000373992.1 or C381_RS07720)

31. Glycerol Kinase, EC 2.7.1.30
   ATP + Glycerol → ADP + Glycerol 3-phosphate + H+  (cytosol)
   Genes: C381_RS10295 or WP_000136788.1

32. glycerol-3-phosphate acyltransferase (C12:0), EC 2.3.1.15
   Dodecanoyl-ACP (n-C12:0ACP) + Glycerol 3-phosphate → 1-acyl-sn-glycerol 3-phosphate(2-) + acyl carrier protein  (cytosol)
   Genes: (C381_RS01250 or WP_001272796.1) or (C381_RS12325 and C381_RS15495)

33. 1-tetradecanoyl-sn-glycerol 3-phosphate O-acyltransferase (n-C12:0), EC 2.3.1.51
   1-acyl-sn-glycerol 3-phosphate(2-) + Dodecanoyl-ACP (n-C12:0ACP) → acyl carrier protein + 1,2-didodecanoyl-sn-glycerol 3-phosphate  (cytosol)
   Genes: WP_000965712.1 or C381_RS12085

34. CDP-diacylglycerol synthetase (n-C12:0), EC 2.7.7.41
   CTP + H+ + 1,2-didodecanoyl-sn-glycerol 3-phosphate → CDP-1,2-didodecanoylglycerol + Diphosphate  (cytosol)
   Genes: C381_RS03310 or C381_RS10875 or WP_000922437.1

35. CDP-Diacylglycerol pyrophostatase (n-C12:0), EC 3.6.1.26
   CDP-1,2-didodecanoylglycerol + H2O → CMP + 2 H+ + 1,2-didodecanoyl-sn-glycerol 3-phosphate  (cytosol)
   Genes: C381_RS10255

36. Phosphatidylglycerol synthase (n-C12:0), EC 2.7.8.5
   CDP-1,2-didodecanoylglycerol + Glycerol 3-phosphate → CMP + H+ + Phosphatidylglycerophosphate (didodecanoyl, n-C12:0)  (cytosol)
   Genes: WP_001160187.1 or C381_RS20270 or C381_RS10880

37. phosphatidylglycerol phosphate phosphatase (n-C14:0), EC 3.1.3.27
   H2O + Phosphatidylglycerophosphate (didodecanoyl, n-C12:0) → Phosphatidylglycerol (didodecanoyl, n-C12:0) + phosphate  (cytosol)
   Genes: (WP_000154043.1 or C381_RS19225) or (WP_001256550.1 or C381_RS11365)

38. Phosphatidylserine syntase (n-C12:0), EC 2.7.8.8
   CDP-1,2-didodecanoylglycerol + L-serine → CMP + H+ + phosphatidylserine (didodecanoyl, n-C12:0)  (cytosol)
   Genes: C381_RS22280

39. Phosphatidylserine decarboxylase (n-C12:0), EC 4.1.1.65
   H+ + phosphatidylserine (didodecanoyl, n-C12:0) → CO2 + phosphatidylethanolamine (didodecanoyl, n-C12:0)  (cytosol)
   Genes: C381_RS00670

40. Lysophospholipase L1 (2-acylglycerophosphotidate, n-C12:0), EC 3.1.1.5
   1-acyl-sn-glycerol 3-phosphate(2-) + H2O → laurate + Glycerol 3-phosphate + H+  (cytosol)
   Genes: C381_RS16415 or WP_000487671.1

41. glycerol-3-phosphate acyltransferase (C14:0), EC 2.3.1.15
   Glycerol 3-phosphate + Myristoyl-ACP (n-C14:0ACP) → 1-tetradecanoyl-sn-glycerol 3-phosphate + acyl carrier protein  (cytosol)
   Genes: (C381_RS01250 or WP_001272796.1) or (C381_RS12325 and C381_RS15495)

42. 1-tetradecanoyl-sn-glycerol 3-phosphate O-acyltransferase (n-C14:0), EC 2.3.1.51
   1-tetradecanoyl-sn-glycerol 3-phosphate + Myristoyl-ACP (n-C14:0ACP) → acyl carrier protein + 1,2-ditetradecanoyl-sn-glycerol 3-phosphate  (cytosol)
   Genes: WP_000965712.1 or C381_RS12085

43. Lysophospholipase L1 (2-acylglycerophosphotidate, n-C14:0), EC 3.1.1.5
   1-tetradecanoyl-sn-glycerol 3-phosphate + H2O → Glycerol 3-phosphate + H+ + tetradecanoate (n-C14:0)  (cytosol)
   Genes: WP_000487671.1 or C381_RS16415

44. glycerol-3-phosphate acyltransferase (C14:1), EC 2.3.1.15
   Glycerol 3-phosphate + cis-tetradec-7-enoyl-[acyl-carrier protein] (n-C14:1) → 1-tetradec-7-enoyl-sn-glycerol 3-phosphate + acyl carrier protein  (cytosol)
   Genes: (WP_001272796.1 or C381_RS01250) or (C381_RS12325 and C381_RS15495)

45. 1-tetradec-7-enoyl-sn-glycerol 3-phosphate O-acyltransferase (n-C14:1), EC 2.3.1.51
   1-tetradec-7-enoyl-sn-glycerol 3-phosphate + cis-tetradec-7-enoyl-[acyl-carrier protein] (n-C14:1) → acyl carrier protein + 1,2-ditetradec-7-enoyl-sn-glycerol 3-phosphate  (cytosol)
   Genes: C381_RS12085 or WP_000965712.1

46. CDP-diacylglycerol synthetase (n-C14:1), EC 2.7.7.41
   CTP + H+ + 1,2-ditetradec-7-enoyl-sn-glycerol 3-phosphate → CDP-1,2-ditetradec-7-enoylglycerol + Diphosphate  (cytosol)
   Genes: C381_RS03310 or WP_000922437.1 or C381_RS10875

47. CDP-Diacylglycerol pyrophostatase (n-C14:1), EC 3.6.1.26
   CDP-1,2-ditetradec-7-enoylglycerol + H2O → CMP + 2 H+ + 1,2-ditetradec-7-enoyl-sn-glycerol 3-phosphate  (cytosol)
   Genes: C381_RS10255

48. Phosphatidylglycerol synthase (n-C14:1), EC 2.7.8.5
   CDP-1,2-ditetradec-7-enoylglycerol + Glycerol 3-phosphate → CMP + H+ + Phosphatidylglycerophosphate (ditetradec-7-enoyl, n-C14:1)  (cytosol)
   Genes: WP_001160187.1 or C381_RS10880 or C381_RS20270

49. phosphatidylglycerol phosphate phosphatase (n-C14:1), EC 3.1.3.27
   H2O + Phosphatidylglycerophosphate (ditetradec-7-enoyl, n-C14:1) → Phosphatidylglycerol (ditetradec-7-enoyl, n-C14:1) + phosphate  (cytosol)
   Genes: (WP_000154043.1 or C381_RS19225) or (WP_001256550.1 or C381_RS11365)

50. Phosphatidylserine syntase (n-C14:1), EC 2.7.8.8
   CDP-1,2-ditetradec-7-enoylglycerol + L-serine → CMP + H+ + phosphatidylserine (ditetradec-7-enoyl, n-C14:1)  (cytosol)
   Genes: C381_RS22280

51. Phosphatidylserine decarboxylase (n-C14:1), EC 4.1.1.65
   H+ + phosphatidylserine (ditetradec-7-enoyl, n-C14:1) → CO2 + phosphatidylethanolamine (ditetradec-7-enoyl, n-C14:1)  (cytosol)
   Genes: C381_RS00670

52. Lysophospholipase L1 (2-acylglycerophosphotidate, n-C14:1), EC 3.1.1.5
   1-tetradec-7-enoyl-sn-glycerol 3-phosphate + H2O → Glycerol 3-phosphate + H+ + tetradecenoate (n-C14:1)  (cytosol)
   Genes: C381_RS16415 or WP_000487671.1

53. glycerol-3-phosphate acyltransferase (C16:0), EC 2.3.1.15
   Glycerol 3-phosphate + Palmitoyl-ACP (n-C16:0ACP) → 1-hexadecanoyl-sn-glycerol 3-phosphate + acyl carrier protein  (cytosol)
   Genes: (WP_001272796.1 or C381_RS01250) or (C381_RS12325 and C381_RS15495)

54. palmitoyl-1-acylglycerol-3-phosphate O-acyltransferase, EC 2.3.1.51
   1-hexadecanoyl-sn-glycerol 3-phosphate + Palmitoyl-CoA (n-C16:0CoA) → CoA + 1,2-dihexadecanoyl-sn-glycerol 3-phosphate  (cytosol)
   Genes: WP_000965712.1 or C381_RS12085

55. CDP-diacylglycerol synthetase (n-C16:0), EC 2.7.7.41
   CTP + H+ + 1,2-dihexadecanoyl-sn-glycerol 3-phosphate → CDP-1,2-dihexadecanoylglycerol + Diphosphate  (cytosol)
   Genes: C381_RS03310 or C381_RS10875 or WP_000922437.1

56. CDP-Diacylglycerol pyrophostatase (n-C16:0), EC 3.6.1.26
   CDP-1,2-dihexadecanoylglycerol + H2O → CMP + 2 H+ + 1,2-dihexadecanoyl-sn-glycerol 3-phosphate  (cytosol)
   Genes: C381_RS10255

57. Phosphatidylglycerol synthase (n-C16:0), EC 2.7.8.5
   CDP-1,2-dihexadecanoylglycerol + Glycerol 3-phosphate → CMP + H+ + Phosphatidylglycerophosphate (dihexadecanoyl, n-C16:0)  (cytosol)
   Genes: C381_RS20270 or C381_RS10880 or WP_001160187.1

58. phosphatidylglycerol phosphate phosphatase (n-C16:0), EC 3.1.3.27
   H2O + Phosphatidylglycerophosphate (dihexadecanoyl, n-C16:0) → Phosphatidylglycerol (dihexadecanoyl, n-C16:0) + phosphate  (cytosol)
   Genes: (C381_RS19225 or WP_000154043.1) or (WP_001256550.1 or C381_RS11365)

59. Phosphatidylserine syntase (n-C16:0), EC 2.7.8.8
   CDP-1,2-dihexadecanoylglycerol + L-serine → CMP + H+ + phosphatidylserine (dihexadecanoyl, n-C16:0)  (cytosol)
   Genes: C381_RS22280

60. Phosphatidylserine decarboxylase (n-C16:0), EC 4.1.1.65
   H+ + phosphatidylserine (dihexadecanoyl, n-C16:0) → CO2 + phosphatidylethanolamine (dihexadecanoyl, n-C16:0)  (cytosol)
   Genes: C381_RS00670

61. 1-hexadecanoyl-sn-glycerol 3-phosphate O-acyltransferase (n-C16:0), EC 2.3.1.51
   1-hexadecanoyl-sn-glycerol 3-phosphate + Palmitoyl-ACP (n-C16:0ACP) → acyl carrier protein + 1,2-dihexadecanoyl-sn-glycerol 3-phosphate  (cytosol)
   Genes: C381_RS12085 or WP_000965712.1

62. Lysophospholipase L1 (2-acylglycerophosphotidate, n-C16:0), EC 3.1.1.5
   1-hexadecanoyl-sn-glycerol 3-phosphate + H2O → Glycerol 3-phosphate + H+ + Hexadecanoate (n-C16:0)  (cytosol)
   Genes: C381_RS16415 or WP_000487671.1

63. glycerol-3-phosphate acyltransferase (C16:1), EC 2.3.1.15
   Glycerol 3-phosphate + cis-hexadec-9-enoyl-[acyl-carrier protein] (n-C16:1) → 1-hexadec-9-enoyl-sn-glycerol 3-phosphate + acyl carrier protein  (cytosol)
   Genes: (WP_001272796.1 or C381_RS01250) or (C381_RS15495 and C381_RS12325)

64. 1-hexadec-7-enoyl-sn-glycerol 3-phosphate O-acyltransferase (n-C16:1), EC 2.3.1.51
   1-hexadec-9-enoyl-sn-glycerol 3-phosphate + cis-hexadec-9-enoyl-[acyl-carrier protein] (n-C16:1) → acyl carrier protein + 1,2-dihexadec-9-enoyl-sn-glycerol 3-phosphate  (cytosol)
   Genes: WP_000965712.1 or C381_RS12085

65. CDP-diacylglycerol synthetase (n-C16:1), EC 2.7.7.41
   CTP + H+ + 1,2-dihexadec-9-enoyl-sn-glycerol 3-phosphate → CDP-1,2-dihexadec-9-enoylglycerol + Diphosphate  (cytosol)
   Genes: C381_RS10875 or WP_000922437.1 or C381_RS03310

66. CDP-Diacylglycerol pyrophostatase (n-C16:1), EC 3.6.1.26
   CDP-1,2-dihexadec-9-enoylglycerol + H2O → CMP + 2 H+ + 1,2-dihexadec-9-enoyl-sn-glycerol 3-phosphate  (cytosol)
   Genes: C381_RS10255

67. Phosphatidylglycerol synthase (n-C16:1), EC 2.7.8.5
   CDP-1,2-dihexadec-9-enoylglycerol + Glycerol 3-phosphate → CMP + H+ + Phosphatidylglycerophosphate (dihexadec-9-enoyl, n-C16:1)  (cytosol)
   Genes: WP_001160187.1 or C381_RS10880 or C381_RS20270

68. phosphatidylglycerol phosphate phosphatase (n-C16:1), EC 3.1.3.27
   H2O + Phosphatidylglycerophosphate (dihexadec-9-enoyl, n-C16:1) → Phosphatidylglycerol (dihexadec-9-enoyl, n-C16:1) + phosphate  (cytosol)
   Genes: (C381_RS19225 or WP_000154043.1) or (C381_RS11365 or WP_001256550.1)

69. Phosphatidylserine syntase (n-C16:1), EC 2.7.8.8
   CDP-1,2-dihexadec-9-enoylglycerol + L-serine → CMP + H+ + phosphatidylserine (dihexadec-9-enoyl, n-C16:1)  (cytosol)
   Genes: C381_RS22280

70. Phosphatidylserine decarboxylase (n-C16:1), EC 4.1.1.65
   H+ + phosphatidylserine (dihexadec-9-enoyl, n-C16:1) → CO2 + phosphatidylethanolamine (dihexadec-9enoyl, n-C16:1)  (cytosol)
   Genes: C381_RS00670

71. Lysophospholipase L1 (2-acylglycerophosphotidate, n-C16:1), EC 3.1.1.5
   1-hexadec-9-enoyl-sn-glycerol 3-phosphate + H2O → Glycerol 3-phosphate + H+ + Hexadecenoate (n-C16:1)  (cytosol)
   Genes: WP_000487671.1 or C381_RS16415

72. glycerol-3-phosphate acyltransferase (C18:0), EC 2.3.1.15
   Glycerol 3-phosphate + Octadecanoyl-ACP (n-C18:0ACP) → 1-octadecanoyl-sn-glycerol 3-phosphate + acyl carrier protein  (cytosol)
   Genes: (C381_RS01250 or WP_001272796.1) or (C381_RS15495 and C381_RS12325)

73. stearoyl-1-acylglycerol-3-phosphate O-acyltransferase, EC 2.3.1.51
   1-octadecanoyl-sn-glycerol 3-phosphate + Stearoyl-CoA (n-C18:0CoA) → CoA + 1,2-dioctadecanoyl-sn-glycerol 3-phosphate  (cytosol)
   Genes: C381_RS12085 or WP_000965712.1

74. CDP-diacylglycerol synthetase (n-C18:0), EC 2.7.7.41
   CTP + H+ + 1,2-dioctadecanoyl-sn-glycerol 3-phosphate → CDP-1,2-dioctadecanoylglycerol + Diphosphate  (cytosol)
   Genes: C381_RS03310 or WP_000922437.1 or C381_RS10875

75. CDP-Diacylglycerol pyrophostatase (n-C18:0), EC 3.6.1.26
   CDP-1,2-dioctadecanoylglycerol + H2O → CMP + 2 H+ + 1,2-dioctadecanoyl-sn-glycerol 3-phosphate  (cytosol)
   Genes: C381_RS10255

76. Phosphatidylglycerol synthase (n-C18:0), EC 2.7.8.5
   CDP-1,2-dioctadecanoylglycerol + Glycerol 3-phosphate → CMP + H+ + Phosphatidylglycerophosphate (dioctadecanoyl, n-C18:0)  (cytosol)
   Genes: WP_001160187.1 or C381_RS20270 or C381_RS10880

77. phosphatidylglycerol phosphate phosphatase (n-C18:0), EC 3.1.3.27
   H2O + Phosphatidylglycerophosphate (dioctadecanoyl, n-C18:0) → Phosphatidylglycerol (dioctadecanoyl, n-C18:0) + phosphate  (cytosol)
   Genes: (C381_RS19225 or WP_000154043.1) or (WP_001256550.1 or C381_RS11365)

78. Phosphatidylserine syntase (n-C18:0), EC 2.7.8.8
   CDP-1,2-dioctadecanoylglycerol + L-serine → CMP + H+ + phosphatidylserine (dioctadecanoyl, n-C18:0)  (cytosol)
   Genes: C381_RS22280

79. Phosphatidylserine decarboxylase (n-C18:0), EC 4.1.1.65
   H+ + phosphatidylserine (dioctadecanoyl, n-C18:0) → CO2 + phosphatidylethanolamine (dioctadecanoyl, n-C18:0)  (cytosol)
   Genes: C381_RS00670

80. 1-octadecanoyl-sn-glycerol 3-phosphate O-acyltransferase (n-C18:0), EC 2.3.1.51
   1-octadecanoyl-sn-glycerol 3-phosphate + Octadecanoyl-ACP (n-C18:0ACP) → acyl carrier protein + 1,2-dioctadecanoyl-sn-glycerol 3-phosphate  (cytosol)
   Genes: C381_RS12085 or WP_000965712.1

81. Lysophospholipase L1 (2-acylglycerophosphotidate, n-C18:0), EC 3.1.1.5
   1-octadecanoyl-sn-glycerol 3-phosphate + H2O → Glycerol 3-phosphate + H+ + octadecanoate (n-C18:0)  (cytosol)
   Genes: C381_RS16415 or WP_000487671.1

82. glycerol-3-phosphate acyltransferase (C18:1), EC 2.3.1.15
   Glycerol 3-phosphate + cis-octadec-11-enoyl-[acyl-carrier protein] (n-C18:1) → 1-octadec-11-enoyl-sn-glycerol 3-phosphate + acyl carrier protein  (cytosol)
   Genes: (WP_001272796.1 or C381_RS01250) or (C381_RS12325 and C381_RS15495)

83. 1-octadec-7-enoyl-sn-glycerol 3-phosphate O-acyltransferase (n-C18:1), EC 2.3.1.51
   1-octadec-11-enoyl-sn-glycerol 3-phosphate + cis-octadec-11-enoyl-[acyl-carrier protein] (n-C18:1) → acyl carrier protein + 1,2-dioctadec-11-enoyl-sn-glycerol 3-phosphate  (cytosol)
   Genes: WP_000965712.1 or C381_RS12085

84. CDP-diacylglycerol synthetase (n-C18:1), EC 2.7.7.41
   CTP + H+ + 1,2-dioctadec-11-enoyl-sn-glycerol 3-phosphate → CDP-1,2-dioctadec-11-enoylglycerol + Diphosphate  (cytosol)
   Genes: WP_000922437.1 or C381_RS10875 or C381_RS03310

85. CDP-Diacylglycerol pyrophostatase (n-C18:1), EC 3.6.1.26
   CDP-1,2-dioctadec-11-enoylglycerol + H2O → CMP + 2 H+ + 1,2-dioctadec-11-enoyl-sn-glycerol 3-phosphate  (cytosol)
   Genes: C381_RS10255

86. Phosphatidylglycerol synthase (n-C18:1), EC 2.7.8.5
   CDP-1,2-dioctadec-11-enoylglycerol + Glycerol 3-phosphate → CMP + H+ + Phosphatidylglycerophosphate (dioctadec-11-enoyl, n-C18:1)  (cytosol)
   Genes: C381_RS20270 or C381_RS10880 or WP_001160187.1

87. phosphatidylglycerol phosphate phosphatase (n-C18:1), EC 3.1.3.27
   H2O + Phosphatidylglycerophosphate (dioctadec-11-enoyl, n-C18:1) → Phosphatidylglycerol (dioctadec-11-enoyl, n-C18:1) + phosphate  (cytosol)
   Genes: (WP_000154043.1 or C381_RS19225) or (C381_RS11365 or WP_001256550.1)

88. Phosphatidylserine syntase (n-C18:1), EC 2.7.8.8
   CDP-1,2-dioctadec-11-enoylglycerol + L-serine → CMP + H+ + phosphatidylserine (dioctadec-11-enoyl, n-C18:1)  (cytosol)
   Genes: C381_RS22280

89. Phosphatidylserine decarboxylase (n-C18:1), EC 4.1.1.65
   H+ + phosphatidylserine (dioctadec-11-enoyl, n-C18:1) → CO2 + phosphatidylethanolamine (dioctadec-11-enoyl, n-C18:1)  (cytosol)
   Genes: C381_RS00670

90. Lysophospholipase L1 (2-acylglycerophosphotidate, n-C18:1), EC 3.1.1.5
   1-octadec-11-enoyl-sn-glycerol 3-phosphate + H2O → Glycerol 3-phosphate + H+ + octadecenoate (n-C18:1)  (cytosol)
   Genes: C381_RS16415 or WP_000487671.1

91. anteisopentadecanoyl-glycerol-3-phosphate O-acyltransferase, EC 2.3.1.15
   fa4coa,Anteiso-C15:0 CoA Anteisopentadecanoyl-CoA + Glycerol 3-phosphate + H+ → 1-anteisopentadecanoyl-sn-glycerol 3-phosphate (12-methyl-tetradecanoyl, anteiso-C15) + CoA  (cytosol)
   Genes: (WP_001272796.1 or C381_RS01250) or (C381_RS12325 and C381_RS15495)

92. anteisopentadecanoyl-1-acylglycerol-3-phosphate O-acyltransferase, EC 2.3.1.51
   1-anteisopentadecanoyl-sn-glycerol 3-phosphate (12-methyl-tetradecanoyl, anteiso-C15) + fa4coa,Anteiso-C15:0 CoA Anteisopentadecanoyl-CoA → CoA + H+ + 1,2-dianteisopentadecanoyl-sn-glycerol 3-phosphate (12-methyl-tetradecanoyl, anteiso-C15)  (cytosol)
   Genes: C381_RS12085 or WP_000965712.1

93. anteisopentadecanoyl-phosphatidate cytidylyltransferase, EC 2.7.7.41
   CTP + H+ + 1,2-dianteisopentadecanoyl-sn-glycerol 3-phosphate (12-methyl-tetradecanoyl, anteiso-C15) → CDP-1,2-dianteisopentadecanoylglycerol (12-methyl-tetradecanoyl, anteiso-C15) + Diphosphate  (cytosol)
   Genes: C381_RS10875 or WP_000922437.1 or C381_RS03310

94. anteisopentadecanoyl-CDPdiacylglycerolsn-glycerol-3-phosphate 3-phosphatidyltransferase, EC 2.7.8.5
   CDP-1,2-dianteisopentadecanoylglycerol (12-methyl-tetradecanoyl, anteiso-C15) + Glycerol 3-phosphate → CMP + H+ + Phosphatidylglycerophosphate (12-methyl-tetradecanoyl, anteiso-C15)  (cytosol)
   Genes: C381_RS10880 or C381_RS20270 or WP_001160187.1

95. anteisopentadecanoyl-Phosphatidylglycerophosphate phosphohydrolase, EC 3.1.3.27
   H2O + Phosphatidylglycerophosphate (12-methyl-tetradecanoyl, anteiso-C15) → Phosphatidylglycerol (12-methyl-tetradecanoyl, anteiso-C15) + phosphate  (cytosol)
   Genes: (C381_RS19225 or WP_000154043.1) or (WP_001256550.1 or C381_RS11365)

96. anteisopentadecanoyl-CDPdiacylglycerol-serine O-phosphatidyltransferase, EC 2.7.8.8
   CDP-1,2-dianteisopentadecanoylglycerol (12-methyl-tetradecanoyl, anteiso-C15) + L-serine → CMP + H+ + Phosphatidylserine (12-methyl-tetradecanoyl, anteiso-C15)  (cytosol)
   Genes: C381_RS22280

97. anteisopentadecanoyl-phosphatidylserine decarboxylase, EC 4.1.1.65
   H+ + Phosphatidylserine (12-methyl-tetradecanoyl, anteiso-C15) → CO2 + Phosphatidylethanolamine (12-methyl-tetradecanoyl, anteiso-C15)  (cytosol)
   Genes: C381_RS00670

98. anteisoheptadecanoyl-glycerol-3-phosphate O-acyltransferase, EC 2.3.1.15
   fa12coa,Anteiso-C17:0 CoA Anteisoheptadecanoyl-CoA + Glycerol 3-phosphate → 1-anteisoheptadecanoyl-sn-glycerol 3-phosphate (14-methyl-hexadecanoyl, anteiso-C17) + CoA  (cytosol)
   Genes: (C381_RS01250 or WP_001272796.1) or (C381_RS15495 and C381_RS12325)

99. anteisoheptadecanoyl-1-acylglycerol-3-phosphate O-acyltransferase, EC 2.3.1.51
   1-anteisoheptadecanoyl-sn-glycerol 3-phosphate (14-methyl-hexadecanoyl, anteiso-C17) + fa12coa,Anteiso-C17:0 CoA Anteisoheptadecanoyl-CoA → CoA + 1,2-dianteisoheptadecanoyl-sn-glycerol 3-phosphate (14-methyl-hexadecanoyl, anteiso-C17)  (cytosol)
   Genes: WP_000965712.1 or C381_RS12085

100. anteisoheptadecanoyl-phosphatidate cytidylyltransferase, EC 2.7.7.41
   CTP + H+ + 1,2-dianteisoheptadecanoyl-sn-glycerol 3-phosphate (14-methyl-hexadecanoyl, anteiso-C17) → CDP-1,2-dianteisoheptadecanoylglycerol (14-methyl-hexadecanoyl, anteiso-C17) + Diphosphate  (cytosol)
   Genes: C381_RS03310 or C381_RS10875 or WP_000922437.1

101. anteisoheptadecanoyl-CDPdiacylglycerolsn-glycerol-3-phosphate 3-phosphatidyltransferase, EC 2.7.8.5
   CDP-1,2-dianteisoheptadecanoylglycerol (14-methyl-hexadecanoyl, anteiso-C17) + Glycerol 3-phosphate → CMP + H+ + Phosphatidylglycerophosphate (14-methyl-hexadecanoyl, anteiso-C17)  (cytosol)
   Genes: C381_RS10880 or C381_RS20270 or WP_001160187.1

102. anteisoheptadecanoyl-Phosphatidylglycerophosphate phosphohydrolase, EC 3.1.3.27
   H2O + Phosphatidylglycerophosphate (14-methyl-hexadecanoyl, anteiso-C17) → Phosphatidylglycerol (14-methyl-hexadecanoyl, anteiso-C17) + phosphate  (cytosol)
   Genes: (C381_RS19225 or WP_000154043.1) or (C381_RS11365 or WP_001256550.1)

103. anteisoheptadecanoyl-CDPdiacylglycerol-serine O-phosphatidyltransferase, EC 2.7.8.8
   CDP-1,2-dianteisoheptadecanoylglycerol (14-methyl-hexadecanoyl, anteiso-C17) + L-serine → CMP + H+ + Phosphatidylserine (14-methyl-hexadecanoyl, anteiso-C17)  (cytosol)
   Genes: C381_RS22280

104. anteisoheptadecanoyl-phosphatidylserine decarboxylase, EC 4.1.1.65
   H+ + Phosphatidylserine (14-methyl-hexadecanoyl, anteiso-C17) → CO2 + Phosphatidylethanolamine (14-methyl-hexadecanoyl, anteiso-C17)  (cytosol)
   Genes: C381_RS00670

Subsystem: Glycerophospholipid metabolism